Porphyrin and chlorophyll metabolism in Saccharomyces cerevisiae S288C
Subsystem of The Consensus Genome-Scale Metabolic Model of Yeast (hongzhonglu/digital_cell_course), a genome-scale metabolic model of Saccharomyces cerevisiae S288C. It holds 12 reactions and 20 genes.

- H+ + L-glycine + succinyl-CoA → 5-aminolevulinate + carbon dioxide + coenzyme A in the mitochondrion. 5-aminolevulinate synthase (EC 2.3.1.37), encoded by HEM1.
- 2 5-aminolevulinate → H+ + 2 H2O + porphobilinogen in the cytoplasm. porphobilinogen synthase (EC 4.2.1.24), encoded by HEM2.
- H2O + 4 porphobilinogen → 4 ammonium + preuroporphyrinogen in the cytoplasm. hydroxymethylbilane synthase (EC 2.5.1.61), encoded by HEM3.
- preuroporphyrinogen → H2O + uroporphyrinogen III in the cytoplasm. uroporphyrinogen-III synthase (EC 4.2.1.75), encoded by HEM4.
- 4 H+ + uroporphyrinogen III → 4 carbon dioxide + coproporphyrinogen III in the cytoplasm. uroporphyrinogen decarboxylase (uroporphyrinogen III) (EC 4.1.1.37), encoded by HEM12.
- coproporphyrinogen III + 2 H+ + oxygen → 2 carbon dioxide + 2 H2O + protoporphyrinogen in the cytoplasm. coproporphyrinogen oxidase (O2 required) (EC 1.3.3.3), encoded by HEM13.
- 3 oxygen + 2 protoporphyrinogen → 6 H2O + 2 protoporphyrin in the mitochondrion. protoporphyrinogen oxidase (EC 1.3.3.4), encoded by HEM14.
- iron(2+) + protoporphyrin → ferroheme b + 2 H+ in the mitochondrion. ferrochelatase (EC 4.99.1.1), encoded by HEM15.
- farnesyl diphosphate + ferroheme b + H2O → diphosphate + heme o in the mitochondrion. Heme O synthase (EC 2.5.1.-), encoded by COX10. PMID 11788607.
- heme o + NADH + oxygen → H2O + heme a + NAD in the mitochondrion. heme O monooxygenase (EC 1.18.1.6), encoded by COX15 or (ARH1 and YAH1). PMID 11788607.
- NADPH [cytoplasm] + 2 iron(3+) [extracellular] ⇌ H+ [cytoplasm] + 2 iron(2+) [cytoplasm] + NADP(+) [cytoplasm]. Fe(II):NADP+ oxidoreductase (EC 1.16.1.7), encoded by FRE8 or FRE2 or FRE1 or FRE4 or FRE7 or FRE3 or FRE5. added after new annotation (PR #142)
- NADPH [cytoplasm] + 2 iron(3+) [vacuole] ⇌ H+ [cytoplasm] + 2 iron(2+) [cytoplasm] + NADP(+) [cytoplasm]. Fe(II):NADP+ oxidoreductase (EC 1.16.1.7), encoded by FRE6. added after new annotation (PR #142)

Genes: HEM1, HEM13, HEM15, COX15, ARH1, YAH1, COX10, HEM3, HEM2, HEM14, HEM12, HEM4, FRE8, FRE2, FRE1, FRE4, FRE7, FRE3, FRE5, FRE6